A KEGG organism pathway
Organism: Corynebacterium pseudotuberculosis I19 (Prokaryotes > Bacteria > Actinomycetota > Corynebacterium)
Genes are placed on KEGG's reference pathway by orthology. The organism may not use every step.

Genes
  CPI19_01970: exo-alpha-sialidase [K01186; EC 3.2.1.18]

The pathway described above: Other glycan degradation - Corynebacterium pseudotuberculosis I19
KEGG pathway cpx00511
Class: Metabolism > Glycan biosynthesis and metabolism
